plastidial_model_duplicated_restricted_media_noATP_UB_5_21d_sbicolor_thylakoid (samseaver/omic_amn_mm): indole-3-acetate biosynthesis II
Organism: an organism or community that the file does not name
3 reactions.
The model file names no subsystems; reactions are grouped by the subsystem or pathway that their identifiers have in BiGG, VMH, KEGG or MetaCyc, so a group may be only a fragment of its pathway.

- L-Tryptophan + NADPH + O2 → N2-hydroxy-L-tryptophan + H2O + NADP in the d0. CYP79B1 (EC 1.14.13.125), no gene assigned.
- NADPH + O2 + H+ + N2-hydroxy-L-tryptophan → N2,N2-dihydroxy-L-tryptophan + H2O + NADP in the d0. CYP79B1 (EC 1.14.13.125), no gene assigned.
- H+ + N2,N2-dihydroxy-L-tryptophan → 3-Indoleacetaldoxime + H2O + CO2 in the d0. L-tryptophan,NADPH:oxygen oxidoreductase (N-hydroxylating) (EC 1.14.13.125), no gene assigned.